Transport, periplasmatic in Pseudomonas aeruginosa NCGM2 S1 (part 1 of 2)
Subsystem of AGORA2 Pseudomonas aeruginosa NCGM2 S1, a genome-scale metabolic model of Pseudomonas aeruginosa NCGM2 S1, version 2.01. It holds 407 reactions.
Reactions are grouped by the subsystem they have in other AGORA2 strains.

1. 1,5-Diaminopentane diffusion extracellular to periplasm
   1,5-Diaminopentane [extracellular] <-> 1,5-Diaminopentane [periplasm]

2. Lysine/Cadaverine antiporter, periplasmatic
   1,5-Diaminopentane [cytoplasm] + proton [periplasm] + L-lysine [periplasm] <-> 1,5-Diaminopentane [periplasm] + proton [cytoplasm] + L-lysine [cytoplasm]

3. L-lysine reversible transport via proton symport, periplasmatic
   proton [periplasm] + L-lysine [periplasm] <-> proton [cytoplasm] + L-lysine [cytoplasm]

4. L-lysine transport out via proton antiport (cytoplasm to extracellular), periplasmatic
   proton [periplasm] + L-lysine [cytoplasm] -> proton [cytoplasm] + L-lysine [periplasm]

5. L-lysine diffusion extracellular to periplasm
   L-lysine [extracellular] <-> L-lysine [periplasm]

6. 1,5-Diaminopentane (cadaverine) export, periplasmatic
   1,5-Diaminopentane [cytoplasm] -> 1,5-Diaminopentane [periplasm]

7. 2-Hydroxyphenylacetate diffusion extracellular to periplasm
   2-Hydroxyphenylacetate [extracellular] <-> 2-Hydroxyphenylacetate [periplasm]

8. 2-Hydroxyphenylacetate transport in via proton symport reversible, periplasmatic
   2-Hydroxyphenylacetate [periplasm] + proton [periplasm] <-> 2-Hydroxyphenylacetate [cytoplasm] + proton [cytoplasm]

9. (3,4-dihydroxyphenyl)acetate diffusion extracellular to periplasm
   (3,4-dihydroxyphenyl)acetate [extracellular] <-> (3,4-dihydroxyphenyl)acetate [periplasm]

10. (3,4-dihydroxyphenyl)acetate transport in via proton symport reversible, periplasmatic
   (3,4-dihydroxyphenyl)acetate [periplasm] + proton [periplasm] <-> (3,4-dihydroxyphenyl)acetate [cytoplasm] + proton [cytoplasm]

11. L-dopa diffusion extracellular to periplasm
   L-dopa [extracellular] <-> L-dopa [periplasm]

12. L-Dopa/Dopamine antiport, periplasmatic
   L-dopa [periplasm] + Dopamine [cytoplasm] <-> L-dopa [cytoplasm] + Dopamine [periplasm]

13. Dopamine diffusion extracellular to periplasm
   Dopamine [extracellular] <-> Dopamine [periplasm]

14. 3-Hydroxyphenylacetate diffusion extracellular to periplasm
   3-Hydroxyphenylacetate [extracellular] <-> 3-Hydroxyphenylacetate [periplasm]

15. 3-Hydroxyphenylacetate transport in via proton symport reversible, periplasmatic
   3-Hydroxyphenylacetate [periplasm] + proton [periplasm] <-> 3-Hydroxyphenylacetate [cytoplasm] + proton [cytoplasm]

16. 4-Aminobutanoate diffusion extracellular to periplasm
   4-Aminobutanoate [extracellular] <-> 4-Aminobutanoate [periplasm]

17. Transport of 4-Aminobutyrate  via Proton Symport, Reversible, periplasmatic
   4-Aminobutanoate [periplasm] + proton [periplasm] <-> 4-Aminobutanoate [cytoplasm] + proton [cytoplasm]

18. 4-hydroxyphenylacetate diffusion extracellular to periplasm
   4-hydroxyphenylacetate [extracellular] <-> 4-hydroxyphenylacetate [periplasm]

19. hydroxyphenylacetate transport in via proton symporter, periplasmatic
   4-hydroxyphenylacetate [periplasm] + proton [periplasm] <-> 4-hydroxyphenylacetate [cytoplasm] + proton [cytoplasm]

20. 5-aminosalicylic acid (Mesalamine) diffusion extracellular to periplasm
   5-Aminosalicylic Acid (Mesalamine) [extracellular] <-> 5-Aminosalicylic Acid (Mesalamine) [periplasm]

21. 5-Aminosalicylic Acid (Mesalamine) transport via proton symport, periplasmatic
   5-Aminosalicylic Acid (Mesalamine) [periplasm] + proton [periplasm] <-> 5-Aminosalicylic Acid (Mesalamine) [cytoplasm] + proton [cytoplasm]

22. 5-Fluorouracil diffusion extracellular to periplasm
   5-Fluorouracil [extracellular] <-> 5-Fluorouracil [periplasm]

23. 5-Fluorouracil transport via Faciliated Diffusion, periplasmatic
   5-Fluorouracil [periplasm] <-> 5-Fluorouracil [cytoplasm]

24. 5-Methylthioadenosine diffusion extracellular to periplasm
   5-Methylthioadenosine [extracellular] <-> 5-Methylthioadenosine [periplasm]

25. Transport of 5-S-Methyl-5-Thioadenosine, periplasmatic
   5-Methylthioadenosine [periplasm] <-> 5-Methylthioadenosine [cytoplasm]

26. 7-Aminoclonazepam diffusion extracellular to periplasm
   7-Aminoclonazepam [extracellular] <-> 7-Aminoclonazepam [periplasm]

27. 7-Aminoclonazepam transport, reversible, hypothetical reaction, periplasmatic
   7-Aminoclonazepam [periplasm] <-> 7-Aminoclonazepam [cytoplasm]

28. 4-Aminobenzoyl-Beta-Alanine diffusion extracellular to periplasm
   4-Aminobenzoyl-Beta-Alanine [extracellular] <-> 4-Aminobenzoyl-Beta-Alanine [periplasm]

29. 4-Aminobenzoyl-Beta-Alanine transport via proton symport, periplasmatic
   4-Aminobenzoyl-Beta-Alanine [periplasm] + proton [periplasm] <-> 4-Aminobenzoyl-Beta-Alanine [cytoplasm] + proton [cytoplasm]

30. acetoacetate diffusion extracellular to periplasm
   Acetoacetate [extracellular] <-> Acetoacetate [periplasm]

31. Acetoacetate Transport via Proton Symport, periplasmatic
   Acetoacetate [periplasm] + proton [periplasm] <-> Acetoacetate [cytoplasm] + proton [cytoplasm]

32. acetaldehyde diffusion extracellular to periplasm
   Acetaldehyde [extracellular] <-> Acetaldehyde [periplasm]

33. Acetaldehyde Reversible Transport, periplasmatic
   Acetaldehyde [periplasm] <-> Acetaldehyde [cytoplasm]

34. N-acetyl-D-glucosamine diffusion extracellular to periplasm
   N-acetyl-D-glucosamine [extracellular] <-> N-acetyl-D-glucosamine [periplasm]

35. N-Acetyl-D-glucosamine transport via PEP:Pyr PTS, periplasmatic
   N-acetyl-D-glucosamine [periplasm] + Phosphoenolpyruvate [cytoplasm] -> N-acetyl-D-glucosamine 6-phosphate(2-) [cytoplasm] + Pyruvate [cytoplasm]

36. Transport of Pyruvate Reversible via Proton Symport, periplasmatic
   proton [periplasm] + Pyruvate [periplasm] <-> proton [cytoplasm] + Pyruvate [cytoplasm]

37. acetate diffusion extracellular to periplasm
   Acetate [extracellular] <-> Acetate [periplasm]

38. acetate transporter, periplasmatic
   Acetate [periplasm] <-> Acetate [cytoplasm]

39. Adenine diffusion extracellular to periplasm
   Adenine [extracellular] <-> Adenine [periplasm]

40. Adenosylcobalamin diffusion extracellular to periplasm
   Adenosylcobalamin [extracellular] <-> Adenosylcobalamin [periplasm]

41. Adenosylcobalamin transport via ABC system, periplasmatic
   Adenosylcobalamin [periplasm] + ATP [cytoplasm] + Water [cytoplasm] -> Adenosylcobalamin [cytoplasm] + ADP [cytoplasm] + proton [cytoplasm] + hydrogenphosphate [cytoplasm]

42. Release of B12 by SIMPle Diffusion, periplasmatic
   Adenosylcobalamin [cytoplasm] -> Adenosylcobalamin [periplasm]

43. L-alanyl-L-aspartate diffusion extracellular to periplasm
   L-alanyl-L-aspartate [extracellular] <-> L-alanyl-L-aspartate [periplasm]

44. L-alanyl-L-aspartate transport via ABC system, periplasmatic
   L-alanyl-L-aspartate [periplasm] + ATP [cytoplasm] + Water [cytoplasm] -> ADP [cytoplasm] + L-alanyl-L-aspartate [cytoplasm] + proton [cytoplasm] + hydrogenphosphate [cytoplasm]

45. L-alanyl-L-glutamine diffusion extracellular to periplasm
   L-alanyl-L-glutamine [extracellular] <-> L-alanyl-L-glutamine [periplasm]

46. L-alanyl-L-glutamine transport via ABC system, periplasmatic
   L-alanyl-L-glutamine [periplasm] + ATP [cytoplasm] + Water [cytoplasm] -> ADP [cytoplasm] + L-alanyl-L-glutamine [cytoplasm] + proton [cytoplasm] + hydrogenphosphate [cytoplasm]

47. L-alanyl-L-glutamate diffusion extracellular to periplasm
   L-alanyl-L-glutamate [extracellular] <-> L-alanyl-L-glutamate [periplasm]

48. L-alanyl-L-glutamate transport via ABC system, periplasmatic
   L-alanyl-L-glutamate [periplasm] + ATP [cytoplasm] + Water [cytoplasm] -> ADP [cytoplasm] + L-alanyl-L-glutamate [cytoplasm] + proton [cytoplasm] + hydrogenphosphate [cytoplasm]

49. L-alanylglycine diffusion extracellular to periplasm
   L-alanylglycine [extracellular] <-> L-alanylglycine [periplasm]

50. L-alanylglycine transport via ABC system, periplasmatic
   L-alanylglycine [periplasm] + ATP [cytoplasm] + Water [cytoplasm] -> ADP [cytoplasm] + L-alanylglycine [cytoplasm] + proton [cytoplasm] + hydrogenphosphate [cytoplasm]

51. L-alanyl-L-histidine diffusion extracellular to periplasm
   L-alanyl-L-histidine [extracellular] <-> L-alanyl-L-histidine [periplasm]

52. L-alanyl-L-histidine transport via ABC system, periplasmatic
   L-alanyl-L-histidine [periplasm] + ATP [cytoplasm] + Water [cytoplasm] -> ADP [cytoplasm] + L-alanyl-L-histidine [cytoplasm] + proton [cytoplasm] + hydrogenphosphate [cytoplasm]

53. L-alanyl-L-leucine diffusion extracellular to periplasm
   L-alanyl-L-leucine [extracellular] <-> L-alanyl-L-leucine [periplasm]

54. L-alanyl-L-leucine transport via ABC system, periplasmatic
   L-alanyl-L-leucine [periplasm] + ATP [cytoplasm] + Water [cytoplasm] -> ADP [cytoplasm] + L-alanyl-L-leucine [cytoplasm] + proton [cytoplasm] + hydrogenphosphate [cytoplasm]

55. L-alanyl-L-threonine diffusion extracellular to periplasm
   L-alanyl-L-threonine [extracellular] <-> L-alanyl-L-threonine [periplasm]

56. L-alanyl-L-threonine transport via ABC system, periplasmatic
   L-alanyl-L-threonine [periplasm] + ATP [cytoplasm] + Water [cytoplasm] -> ADP [cytoplasm] + L-alanyl-L-threonine [cytoplasm] + proton [cytoplasm] + hydrogenphosphate [cytoplasm]

57. D-alanine diffusion extracellular to periplasm
   D-alanine [extracellular] <-> D-alanine [periplasm]

58. D-Alanine Transport via Proton Symport, periplasmatic
   D-alanine [periplasm] + proton [periplasm] <-> D-alanine [cytoplasm] + proton [cytoplasm]

59. L-alanine diffusion extracellular to periplasm
   L-alanine [extracellular] <-> L-alanine [periplasm]

60. Transport of Alanine via Pat4, periplasmatic
   L-alanine [periplasm] <-> L-alanine [cytoplasm]

61. L-alanine transport in via proton symport, periplasmatic
   L-alanine [periplasm] + proton [periplasm] -> L-alanine [cytoplasm] + proton [cytoplasm]

62. Allantoin diffusion extracellular to periplasm
   Allantoin [extracellular] <-> Allantoin [periplasm]

63. Allatoin transport in via proton symport, periplasmatic
   Allantoin [periplasm] + proton [periplasm] <-> Allantoin [cytoplasm] + proton [cytoplasm]

64. 7-Amino Nitrozepam diffusion extracellular to periplasm
   7-Amino Nitrozepam [extracellular] <-> 7-Amino Nitrozepam [periplasm]

65. 7-Amino Nitrozepam transport, reversible, hypothetical reaction, periplasmatic
   7-Amino Nitrozepam [periplasm] <-> 7-Amino Nitrozepam [cytoplasm]

66. Arbutin diffusion extracellular to periplasm
   Arbutin [extracellular] <-> Arbutin [periplasm]

67. arbutin transport via PEP:Pyr PTS, periplasmatic
   Arbutin [periplasm] + Phosphoenolpyruvate [cytoplasm] -> Arbutin 6-phosphate [cytoplasm] + Pyruvate [cytoplasm]

68. L-arginine diffusion extracellular to periplasm
   L-arginine [extracellular] <-> L-arginine [periplasm]

69. L arginine transport in via proton symport, periplasmatic
   L-arginine [periplasm] + proton [periplasm] -> L-arginine [cytoplasm] + proton [cytoplasm]

70. Y+Lat2 Utilized Transport, periplasmatic
   L-arginine [periplasm] + Ornithine [cytoplasm] <-> L-arginine [cytoplasm] + Ornithine [periplasm]

71. orntithine reversible transport in via proton symport, periplasmatic
   proton [periplasm] + Ornithine [periplasm] <-> proton [cytoplasm] + Ornithine [cytoplasm]

72. Ornithine diffusion extracellular to periplasm
   Ornithine [extracellular] <-> Ornithine [periplasm]

73. L-asparagine diffusion extracellular to periplasm
   L-asparagine [extracellular] <-> L-asparagine [periplasm]

74. L-asparagine reversible transport via proton symport, periplasmatic
   L-asparagine [periplasm] + proton [periplasm] <-> L-asparagine [cytoplasm] + proton [cytoplasm]

75. arsenite diffusion extracellular to periplasm
   arsenite [extracellular] <-> arsenite [periplasm]

76. arsenite transport via diffusion, periplasmatic
   arsenite [periplasm] <-> arsenite [cytoplasm]

77. arsenate diffusion extracellular to periplasm
   arsenate [extracellular] <-> arsenate [periplasm]

78. Arsenate transport via permease, periplasmatic
   arsenate [periplasm] <-> arsenate [cytoplasm]

79. L-aspartate diffusion extracellular to periplasm
   L-aspartate [extracellular] <-> L-aspartate [periplasm]

80. L-aspartate transport via ABC system, periplasmatic, EC 3.6.3.21
   L-aspartate [periplasm] + ATP [cytoplasm] + Water [cytoplasm] -> ADP [cytoplasm] + L-aspartate [cytoplasm] + proton [cytoplasm] + hydrogenphosphate [cytoplasm]

81. L-aspartate reversible transport via proton symport, periplasmatic
   L-aspartate [periplasm] + proton [periplasm] <-> L-aspartate [cytoplasm] + proton [cytoplasm]

82. Aspartate transport via proton symport (2 H) irreversible, periplasmatic
   L-aspartate [periplasm] + 2 proton [periplasm] -> L-aspartate [cytoplasm] + 2 proton [cytoplasm]

83. (R)-3-hydroxybutyrate diffusion extracellular to periplasm
   (R)-3-hydroxybutyrate [extracellular] <-> (R)-3-hydroxybutyrate [periplasm]

84. Transport of (R)-3-hydroxybutanoate [extraorganism-cytosol](passive), periplasmatic
   (R)-3-hydroxybutyrate [periplasm] <-> (R)-3-hydroxybutyrate [cytoplasm]

85. R 2 3 Butanediol diffusion extracellular to periplasm
   R R 2 3 Butanediol [extracellular] <-> R R 2 3 Butanediol [periplasm]

86. R R butanediol transport inout via diffusion reversible, periplasmatic
   R R 2 3 Butanediol [cytoplasm] <-> R R 2 3 Butanediol [periplasm]

87. butanesulfonate diffusion extracellular to periplasm
   butanesulfonate [extracellular] <-> butanesulfonate [periplasm]

88. butanesulfonate transport via ABC system, periplasmatic
   ATP [cytoplasm] + butanesulfonate [periplasm] + Water [cytoplasm] -> ADP [cytoplasm] + butanesulfonate [cytoplasm] + proton [cytoplasm] + hydrogenphosphate [cytoplasm]

89. butyrate diffusion extracellular to periplasm
   Butyrate [extracellular] <-> Butyrate [periplasm]

90. Butyrate transport via proton symport, periplasmatic
   Butyrate [periplasm] + proton [periplasm] -> Butyrate [cytoplasm] + proton [cytoplasm]

91. Benzamide transport via proton symport, periplasm
   Benzamide [periplasm] + proton [periplasm] <-> Benzamide [cytoplasm] + proton [cytoplasm]

92. Balsalazide diffusion extracellular to periplasm
   Balsalazide [extracellular] <-> Balsalazide [periplasm]

93. Balsalazide transport via proton symport, periplasmatic
   Balsalazide [periplasm] + proton [periplasm] <-> Balsalazide [cytoplasm] + proton [cytoplasm]

94. beta-glucuronidase reaction product export Benzoate, periplasmatic
   benzoate [cytoplasm] -> benzoate [periplasm]

95. benzoate diffusion extracellular to periplasm
   benzoate [extracellular] <-> benzoate [periplasm]

96. calcium(2+) diffusion extracellular to periplasm, EC 3.6.3.8
   calcium(2+) [extracellular] <-> calcium(2+) [periplasm]

97. Calcium transport via proton antiport, irreversible, periplasmatic
   calcium(2+) [periplasm] + proton [cytoplasm] -> calcium(2+) [cytoplasm] + proton [periplasm]

98. Cob(I)alamin diffusion extracellular to periplasm
   Cob(I)alamin [extracellular] <-> Cob(I)alamin [periplasm]

99. Cob(1)alamin transport via ABC system, periplasmatic, EC 3.6.3.33
   ATP [cytoplasm] + Cob(I)alamin [periplasm] + Water [cytoplasm] -> ADP [cytoplasm] + Cob(I)alamin [cytoplasm] + proton [cytoplasm] + hydrogenphosphate [cytoplasm]

100. Cobalamin secretion, periplasmatic
   Cob(I)alamin [cytoplasm] -> Cob(I)alamin [periplasm]

101. Cob(II)alamin diffusion extracellular to periplasm
   Cob(II)alamin [extracellular] <-> Cob(II)alamin [periplasm]

102. Cob(II)alamin transport via ABC system, periplasmatic
   ATP [cytoplasm] + Cob(II)alamin [periplasm] + Water [cytoplasm] -> ADP [cytoplasm] + Cob(II)alamin [cytoplasm] + proton [cytoplasm] + hydrogenphosphate [cytoplasm]

103. cadmium transport out via ABC system, periplasmatic
   ATP [cytoplasm] + Cadmium [cytoplasm] + Water [cytoplasm] -> ADP [cytoplasm] + Cadmium [periplasm] + proton [cytoplasm] + hydrogenphosphate [cytoplasm]

104. cadmium transport out via antiport, reversible, periplasmatic
   Cadmium [cytoplasm] + proton [periplasm] + potassium [periplasm] <-> Cadmium [periplasm] + proton [cytoplasm] + potassium [cytoplasm]

105. Cadmium diffusion extracellular to periplasm
   Cadmium [extracellular] <-> Cadmium [periplasm]

106. potassium transport via uniport reversible (facilitated diffusion), periplasmatic
   potassium [periplasm] <-> potassium [cytoplasm]

107. potassium proton antiporter irreversible, periplasmatic
   proton [periplasm] + potassium [cytoplasm] -> proton [cytoplasm] + potassium [periplasm]

108. potassium diffusion extracellular to periplasm
   potassium [extracellular] <-> potassium [periplasm]

109. ZN2t4, periplasmatic
   proton [periplasm] + potassium [periplasm] + Zinc [cytoplasm] <-> proton [cytoplasm] + potassium [cytoplasm] + Zinc [periplasm]

110. Zinc diffusion extracellular to periplasm
   Zinc [extracellular] <-> Zinc [periplasm]

111. zinc transport via ABC system, periplasmatic, EC 3.6.3.5
   ATP [cytoplasm] + Water [cytoplasm] + Zinc [periplasm] -> ADP [cytoplasm] + proton [cytoplasm] + hydrogenphosphate [cytoplasm] + Zinc [cytoplasm]

112. L-cysteinylglycine diffusion extracellular to periplasm
   L-cysteinylglycine [extracellular] <-> L-cysteinylglycine [periplasm]

113. L-cysteinylglycine transport via ABC system, periplasmatic
   ATP [cytoplasm] + L-cysteinylglycine [periplasm] + Water [cytoplasm] -> ADP [cytoplasm] + L-cysteinylglycine [cytoplasm] + proton [cytoplasm] + hydrogenphosphate [cytoplasm]

114. Chloramphenicol diffusion extracellular to periplasm
   Chloramphenicol [extracellular] <-> Chloramphenicol [periplasm]

115. Chloramphenicol transport, reversible, hypothetical reaction, periplasmatic
   Chloramphenicol [periplasm] <-> Chloramphenicol [cytoplasm]

116. Choline diffusion extracellular to periplasm
   Choline [extracellular] <-> Choline [periplasm]

117. choline transport via proton symport, reversible, periplasmatic
   Choline [periplasm] + proton [periplasm] <-> Choline [cytoplasm] + proton [cytoplasm]

118. Citrate diffusion extracellular to periplasm
   Citrate [extracellular] <-> Citrate [periplasm]

119. citrate transport in via proton symport, periplasmatic
   Citrate [periplasm] + proton [periplasm] -> Citrate [cytoplasm] + proton [cytoplasm]

120. Chloride diffusion extracellular to periplasm
   Chloride [extracellular] <-> Chloride [periplasm]

121. Major Facilitator(MFS) TCDB:2.A.1.14.6, periplasmatic
   Chloride [periplasm] <-> Chloride [cytoplasm]

122. carbon dioxide diffusion extracellular to periplasm
   Carbon dioxide [extracellular] <-> Carbon dioxide [periplasm]

123. CO2 Transporter via Diffusion, periplasmatic
   Carbon dioxide [periplasm] <-> Carbon dioxide [cytoplasm]

124. Co2+ diffusion extracellular to periplasm
   Co2+ [extracellular] <-> Co2+ [periplasm]

125. cobalt transport in/out via permease (no H+), periplasmatic
   Co2+ [cytoplasm] <-> Co2+ [periplasm]

126. cytosine diffusion extracellular to periplasm
   cytosine [extracellular] <-> cytosine [periplasm]

127. cytosine transport in via proton symport, periplasmatic
   cytosine [periplasm] + proton [periplasm] -> cytosine [cytoplasm] + proton [cytoplasm]

128. Cu2+ diffusion extracellular to periplasm
   Cu2+ [extracellular] <-> Cu2+ [periplasm]

129. Copper transport via ABC system, periplasmatic
   ATP [cytoplasm] + Cu2+ [periplasm] + Water [cytoplasm] -> ADP [cytoplasm] + Cu2+ [cytoplasm] + proton [cytoplasm] + hydrogenphosphate [cytoplasm]

130. Copper export via ATPase, periplasmatic
   ATP [cytoplasm] + Cu2+ [cytoplasm] + Water [cytoplasm] -> ADP [cytoplasm] + Cu2+ [periplasm] + proton [cytoplasm] + hydrogenphosphate [cytoplasm]

131. Cyanate diffusion extracellular to periplasm
   Cyanate [extracellular] <-> Cyanate [periplasm]

132. Cyanate transport via proton symport, periplasmatic
   Cyanate [periplasm] + proton [periplasm] -> Cyanate [cytoplasm] + proton [cytoplasm]

133. Clonazepam diffusion extracellular to periplasm
   Clonazepam [extracellular] <-> Clonazepam [periplasm]

134. Clonazepam transport, reversible, hypothetical reaction, periplasmatic
   Clonazepam [periplasm] <-> Clonazepam [cytoplasm]

135. 5,6-Dihydro-5-fluorouracil diffusion extracellular to periplasm
   5,6-Dihydro-5-fluorouracil [extracellular] <-> 5,6-Dihydro-5-fluorouracil [periplasm]

136. 5,6-Dihydro 5-Fluoro Uracil Transport via Faciliated Diffusion, periplasmatic
   5,6-Dihydro-5-fluorouracil [periplasm] <-> 5,6-Dihydro-5-fluorouracil [cytoplasm]

137. 1,4-Dihydroxy-2-naphthoyl-CoA diffusion extracellular to periplasm
   1,4-Dihydroxy-2-naphthoyl-CoA [extracellular] <-> 1,4-Dihydroxy-2-naphthoyl-CoA [periplasm]

138. Transport of 1,4-Dihydroxy-2-naphthoyl-CoA, hypothetical reaction, periplasmatic
   1,4-Dihydroxy-2-naphthoyl-CoA [periplasm] <-> 1,4-Dihydroxy-2-naphthoyl-CoA [cytoplasm]

139. 2-deoxy-D-ribose diffusion extracellular to periplasm
   2-deoxy-D-ribose [extracellular] <-> 2-deoxy-D-ribose [periplasm]

140. Deoxyribose transport via ABC system, periplasmatic
   ATP [cytoplasm] + 2-deoxy-D-ribose [periplasm] + Water [cytoplasm] -> ADP [cytoplasm] + 2-deoxy-D-ribose [cytoplasm] + proton [cytoplasm] + hydrogenphosphate [cytoplasm]

141. etha[c] diffusion extracellular to periplasm
   Ethanolamine [extracellular] <-> Ethanolamine [periplasm]

142. Ethanolamine transport in via proton symport, periplasmatic
   Ethanolamine [periplasm] + proton [periplasm] -> Ethanolamine [cytoplasm] + proton [cytoplasm]

143. ethanesulfonate diffusion extracellular to periplasm
   ethanesulfonate [extracellular] <-> ethanesulfonate [periplasm]

144. ethanesulfonate transport via ABC system, periplasmatic
   ATP [cytoplasm] + ethanesulfonate [periplasm] + Water [cytoplasm] -> ADP [cytoplasm] + ethanesulfonate [cytoplasm] + proton [cytoplasm] + hydrogenphosphate [cytoplasm]

145. ethanol diffusion extracellular to periplasm
   Ethanol [extracellular] <-> Ethanol [periplasm]

146. ethanol reversible transport via proton symport, periplasmatic
   Ethanol [periplasm] + proton [periplasm] <-> Ethanol [cytoplasm] + proton [cytoplasm]

147. formaldehyde diffusion extracellular to periplasm
   formaldehyde [extracellular] <-> formaldehyde [periplasm]

148. Free Diffusion, periplasmatic
   formaldehyde [periplasm] <-> formaldehyde [cytoplasm]

149. 5-Fluorocytosine diffusion extracellular to periplasm
   5-Fluorocytosine [extracellular] <-> 5-Fluorocytosine [periplasm]

150. 5-fluorocytosine transport via Faciliated Diffusion, periplasmatic
   5-Fluorocytosine [periplasm] <-> 5-Fluorocytosine [cytoplasm]

151. Fe2+ diffusion extracellular to periplasm
   Fe2+ [extracellular] <-> Fe2+ [periplasm]

152. iron (II) transport via ABC system, periplasmatic
   ATP [cytoplasm] + Fe2+ [periplasm] + Water [cytoplasm] -> ADP [cytoplasm] + Fe2+ [cytoplasm] + proton [cytoplasm] + hydrogenphosphate [cytoplasm]

153. Fe3+ diffusion extracellular to periplasm
   Fe3+ [extracellular] <-> Fe3+ [periplasm]

154. iron (III) transport via ABC system, periplasmatic, EC 3.6.3.30
   ATP [cytoplasm] + Fe3+ [periplasm] + Water [cytoplasm] -> ADP [cytoplasm] + Fe3+ [cytoplasm] + proton [cytoplasm] + hydrogenphosphate [cytoplasm]

155. D-Fructose diffusion extracellular to periplasm
   D-Fructose [extracellular] <-> D-Fructose [periplasm]

156. D-fructose transport via PEP:Pyr PTS, periplasmatic
   D-Fructose [periplasm] + Phosphoenolpyruvate [cytoplasm] -> D-Fructose 1-phosphate [cytoplasm] + Pyruvate [cytoplasm]

157. Fumarate diffusion extracellular to periplasm
   Fumarate [extracellular] <-> Fumarate [periplasm]

158. Fumarate transport via proton symport (2 H), periplasmatic
   Fumarate [periplasm] + 2 proton [periplasm] -> Fumarate [cytoplasm] + 2 proton [cytoplasm]

159. Fumarate transport via diffusion, periplasmatic
   Fumarate [cytoplasm] <-> Fumarate [periplasm]

160. D-Galactarate diffusion extracellular to periplasm
   D-Galactarate [extracellular] <-> D-Galactarate [periplasm]

161. galactarate transport in via proton symport, periplasmatic
   D-Galactarate [periplasm] + proton [periplasm] <-> D-Galactarate [cytoplasm] + proton [cytoplasm]

162. galactitol diffusion extracellular to periplasm
   galactitol [extracellular] <-> galactitol [periplasm]

163. Galactitol transport via PEP:Pyr PTS, periplasmatic
   galactitol [periplasm] + Phosphoenolpyruvate [cytoplasm] -> Galactitol 1-phosphate [cytoplasm] + Pyruvate [cytoplasm]

164. galacturonate transport in via proton symport, periplasmatic
   D-Galacturonate [cytoplasm] + proton [cytoplasm] <-> D-Galacturonate [periplasm] + proton [periplasm]

165. D-Galacturonate diffusion extracellular to periplasm
   D-Galacturonate [extracellular] <-> D-Galacturonate [periplasm]

166. D-Glucosamine diffusion extracellular to periplasm
   D-Glucosamine [extracellular] <-> D-Glucosamine [periplasm]

167. D-glucosamine transport via PEP:Pyr PTS, periplasmatic
   D-Glucosamine [periplasm] + Phosphoenolpyruvate [cytoplasm] -> D-Glucosamine 6-phosphate [cytoplasm] + Pyruvate [cytoplasm]

168. D-gluconate diffusion extracellular to periplasm
   D-gluconate [extracellular] <-> D-gluconate [periplasm]

169. D-gluconate transport via proton symport, reversible, periplasmatic
   D-gluconate [periplasm] + proton [periplasm] <-> D-gluconate [cytoplasm] + proton [cytoplasm]

170. D-glucarate(2-) diffusion extracellular to periplasm
   D-glucarate(2-) [extracellular] <-> D-glucarate(2-) [periplasm]

171. glucarate transport in via proton symport, periplasmatic
   D-glucarate(2-) [periplasm] + proton [periplasm] <-> D-glucarate(2-) [cytoplasm] + proton [cytoplasm]

172. D-glucuronate diffusion extracellular to periplasm
   D-glucuronate [extracellular] <-> D-glucuronate [periplasm]

173. glucuronate transport in via proton symport, periplasmatic
   D-glucuronate [periplasm] + proton [periplasm] <-> D-glucuronate [cytoplasm] + proton [cytoplasm]

174. D-glucose diffusion extracellular to periplasm
   D-glucose [extracellular] <-> D-glucose [periplasm]

175. D-glucose transport via PEP:Pyr PTS, periplasmatic
   D-glucose [periplasm] + Phosphoenolpyruvate [cytoplasm] -> D-Glucose 6-phosphate [cytoplasm] + Pyruvate [cytoplasm]

176. L-glutamate diffusion extracellular to periplasm
   L-glutamate [extracellular] <-> L-glutamate [periplasm]

177. L-glutamate transport via ABC system, periplasmatic, EC 3.6.3.21
   ATP [cytoplasm] + L-glutamate [periplasm] + Water [cytoplasm] -> ADP [cytoplasm] + L-glutamate [cytoplasm] + proton [cytoplasm] + hydrogenphosphate [cytoplasm]

178. L-glutamate transport via proton symport, reversible, periplasmatic
   L-glutamate [periplasm] + proton [periplasm] <-> L-glutamate [cytoplasm] + proton [cytoplasm]

179. Major Facilitator (Mfs) Tcdb:2.A.18.6.3, periplasmatic
   L-glutamate [periplasm] + Sodium [periplasm] -> L-glutamate [cytoplasm] + Sodium [cytoplasm]

180. Glycyl-L-asparagine diffusion extracellular to periplasm
   Glycyl-L-asparagine [extracellular] <-> Glycyl-L-asparagine [periplasm]

181. Glycyl-L-asparagine transport via ABC system, periplasmatic
   ATP [cytoplasm] + Glycyl-L-asparagine [periplasm] + Water [cytoplasm] -> ADP [cytoplasm] + Glycyl-L-asparagine [cytoplasm] + proton [cytoplasm] + hydrogenphosphate [cytoplasm]

182. Glycyl-L-aspartate diffusion extracellular to periplasm
   Glycyl-L-aspartate [extracellular] <-> Glycyl-L-aspartate [periplasm]

183. Glycyl-L-aspartate transport via ABC system, periplasmatic
   ATP [cytoplasm] + Glycyl-L-aspartate [periplasm] + Water [cytoplasm] -> ADP [cytoplasm] + Glycyl-L-aspartate [cytoplasm] + proton [cytoplasm] + hydrogenphosphate [cytoplasm]

184. glycine betaine diffusion extracellular to periplasm
   glycine betaine [extracellular] <-> glycine betaine [periplasm]

185. Glycine betaine transport via ABC system, periplasmatic
   ATP [cytoplasm] + glycine betaine [periplasm] + Water [cytoplasm] -> ADP [cytoplasm] + glycine betaine [cytoplasm] + proton [cytoplasm] + hydrogenphosphate [cytoplasm]

186. Glycerol 3-phosphate diffusion extracellular to periplasm
   Glycerol 3-phosphate [extracellular] <-> Glycerol 3-phosphate [periplasm]

187. glycerol-3-phosphate transport in via proton symport, periplasmatic
   Glycerol 3-phosphate [periplasm] + proton [periplasm] <-> Glycerol 3-phosphate [cytoplasm] + proton [cytoplasm]

188. Gly-Cys diffusion extracellular to periplasm
   Gly-Cys [extracellular] <-> Gly-Cys [periplasm]

189. Gly-Cys ABC transporter, periplasmatic
   ATP [cytoplasm] + Gly-Cys [periplasm] + Water [cytoplasm] -> ADP [cytoplasm] + Gly-Cys [cytoplasm] + proton [cytoplasm] + hydrogenphosphate [cytoplasm]

190. Glycerol diffusion extracellular to periplasm
   Glycerol [extracellular] <-> Glycerol [periplasm]

191. Glycerol Transport via Channel, periplasmatic
   Glycerol [cytoplasm] <-> Glycerol [periplasm]

192. Glycyl-L-glutamine diffusion extracellular to periplasm
   Glycyl-L-glutamine [extracellular] <-> Glycyl-L-glutamine [periplasm]

193. Glycyl-L-glutamine transport via ABC system, periplasmatic
   ATP [cytoplasm] + Glycyl-L-glutamine [periplasm] + Water [cytoplasm] -> ADP [cytoplasm] + Glycyl-L-glutamine [cytoplasm] + proton [cytoplasm] + hydrogenphosphate [cytoplasm]

194. Glycyl-L-glutamate diffusion extracellular to periplasm
   Glycyl-L-glutamate [extracellular] <-> Glycyl-L-glutamate [periplasm]

195. Glycyl-L-glutamate transport via ABC system, periplasmatic
   ATP [cytoplasm] + Glycyl-L-glutamate [periplasm] + Water [cytoplasm] -> ADP [cytoplasm] + Glycyl-L-glutamate [cytoplasm] + proton [cytoplasm] + hydrogenphosphate [cytoplasm]

196. Glycylleucine diffusion extracellular to periplasm
   Glycylleucine [extracellular] <-> Glycylleucine [periplasm]

197. Transport of Glycylleucine by the Apical Pept1 Amino Acid Transporters, periplasmatic
   Glycylleucine [periplasm] + proton [periplasm] -> Glycylleucine [cytoplasm] + proton [cytoplasm]

198. Glycyl-L-methionine diffusion extracellular to periplasm
   Glycyl-L-methionine [extracellular] <-> Glycyl-L-methionine [periplasm]

199. Glycyl-L-methionine transport via ABC system, periplasmatic
   ATP [cytoplasm] + Glycyl-L-methionine [periplasm] + Water [cytoplasm] -> ADP [cytoplasm] + Glycyl-L-methionine [cytoplasm] + proton [cytoplasm] + hydrogenphosphate [cytoplasm]

200. Glycylphenylalanine diffusion extracellular to periplasm
   Glycylphenylalanine [extracellular] <-> Glycylphenylalanine [periplasm]

201. Glycyl-L-phenylalanine transport via ABC system, periplasmatic
   ATP [cytoplasm] + Glycylphenylalanine [periplasm] + Water [cytoplasm] -> ADP [cytoplasm] + Glycylphenylalanine [cytoplasm] + proton [cytoplasm] + hydrogenphosphate [cytoplasm]